One subsystem of KBase model GCF_000215085.1, a genome-scale metabolic model of Desulforamulus ruminis DSM 2154: 7 reactions and 5 genes.
The model file names no subsystems; reactions are grouped by the subsystem or pathway that their identifiers have in BiGG, VMH, KEGG or MetaCyc, so a group may be only a fragment of its pathway.

1. LL-2,6-Diaminoheptanedioate 2-epimerase, EC 5.1.1.7
   LL-2,6-Diaminopimelate ⇌ meso-2,6-Diaminopimelate  (cytosol)
   Genes: DESRU_RS11735
   KEGG R02735

2. UDP-N-acetylmuramoyl-L-alanyl-D-glutamate:(L)-meso-2,6-diaminoheptanedioate gamma-ligase (ADP-forming), EC 6.3.2.13
   ATP + meso-2,6-Diaminopimelate + UDP-N-acetylmuramoyl-L-alanyl-D-glutamate → ADP + Phosphate + H+ + UDP-N-acetylmuramoyl-L-alanyl-D-gamma-glutamyl-meso-2-6-diaminopimelate  (cytosol)
   Genes: DESRU_RS16900
   KEGG R02788

3. UDP-N-acetylmuramoyl-L-alanyl-D-glutamyl-meso-2,6-diaminoheptanedioate:D-alanyl-D-alanine ligase(ADP-forming), EC 6.3.2.10, 6.3.2.15
   ATP + Ala-Ala + UDP-N-acetylmuramoyl-L-alanyl-D-gamma-glutamyl-meso-2-6-diaminopimelate → ADP + Phosphate + H+ + UDP-N-acetylmuramoyl-L-alanyl-D-glutamyl-6-carboxy-L-lysyl-D-alanyl- D-alanine  (cytosol)
   KEGG R04617

4. meso-2,6-diaminoheptanedioate carboxy-lyase (L-lysine-forming), EC 4.1.1.20
   H+ + meso-2,6-Diaminopimelate → CO2 + L-Lysine  (cytosol)
   Genes: DESRU_RS15055 and DESRU_RS14605
   KEGG R00451

5. rxn03012, EC 3.5.99.-
   L-2-Amino-6-oxopimelate → H2O + H+ + tetrahydrodipicolinate  (cytosol)
   KEGG R04336

6. acetyl-CoA:2-oxoglutarate C-acetyltransferase (thioester-hydrolysing, carboxymethyl forming), EC 2.3.3.14, 4.1.3.21
   H2O + Acetyl-CoA + 2-Oxoglutarate → CoA + H+ + Homocitrate  (cytosol)
   Genes: DESRU_RS06675
   KEGG R00271

7. 2,3,4,5-Tetrahydrodipicolinate:NADP+ oxidoreductase, EC 1.3.1.26
   NADPH + H+ + Dihydrodipicolinate → NADP + tetrahydrodipicolinate  (cytosol)
   KEGG R04199

Genes: DESRU_RS11735, DESRU_RS16900, DESRU_RS15055, DESRU_RS14605, DESRU_RS06675

Subsystem: Lysine biosynthesis